One subsystem of AGORA2 Helicobacter pylori J99, a genome-scale metabolic model of Helicobacter pylori J99, version 2.01: 10 reactions and 17 genes.
Reactions are grouped by the subsystem they have in other AGORA2 strains.

reaction | equation | compartment | EC | gene rule | PMID
Amide hydrolase | Amide + Water ⇌ R total + Ammonium | cytoplasm | - | YH61_RS01305 | -
cyclic 2,3-diphosphoglycerate synthase | 2,3-bisphosphonato-D-glycerate(5-) + ATP + proton ⇌ ADP + Cyclic 2,3-bisphospho-D-glycerate + hydrogenphosphate | cytoplasm | - | YH61_RS02810 | -
D-Glyceraldehyde 3-phosphate phosphatase | L-arginine + Glyceraldehyde 3-phosphate ⇌ proton + L-N2-(2-Carboxyethyl)arginine + hydrogenphosphate | cytoplasm | - | WP_046655487.1 or YH61_RS01810 | -
Carboxylic Acid Dissociation | Carbon dioxide + Water ⇌ proton + Bicarbonate | cytoplasm | 4.2.1.1 | WP_000387094.1 or YH61_RS04895 or WP_046656246.1 or YH61_RS06945 or WP_000650153.1 | -
S-Adenosyl-L-Methionine:tRNA Guanine N7-Methyltransferase; | tRNA-Containing-N7-Methylguanine + S-Adenosyl-L-homocysteine + proton ⇌ tRNA-Guanine + S-Adenosyl-L-methionine | cytoplasm | 2.1.1.33 | WP_041925939.1 or WP_000278691.1 | -
alcohol:NAD+ oxidoreductase | 2-Hydroxymethylnaphthalene + Nicotinamide adenine dinucleotide ⇌ 2-Naphthaldehyde + proton + Nicotinamide adenine dinucleotide - reduced | cytoplasm | - | YH61_RS05245 or YH61_RS07395 | -
alcohol:NAD+ oxidoreductase | 1-Hydroxymethylnaphthalene + Nicotinamide adenine dinucleotide ⇌ 1-Naphthaldehyde + proton + Nicotinamide adenine dinucleotide - reduced | cytoplasm | - | YH61_RS05245 or YH61_RS07395 | -
primary_alcohol:NAD+ oxidoreductase | Primary alcohol + Nicotinamide adenine dinucleotide ⇌ Aldehyde + proton + Nicotinamide adenine dinucleotide - reduced | cytoplasm | - | YH61_RS05245 or YH61_RS07395 | -
Peroxidase (Multiple Substrates) | Hydrogen peroxide + methanol → formaldehyde + 2 Water | cytoplasm | 1.11.1.21, 1.11.1.6, 1.11.1.7 | YH61_RS00720 or YH61_RS02635 or WP_000719610.1 or WP_000247320.1 | -
Secondary_alcohol:NAD+ oxidoreductase | Secondary alcohol + Nicotinamide adenine dinucleotide ⇌ proton + Ketone + Nicotinamide adenine dinucleotide - reduced | cytoplasm | - | YH61_RS05245 or YH61_RS07395 | -

Genes: YH61_RS01305, YH61_RS02810, WP_046655487.1, YH61_RS01810, WP_000387094.1, YH61_RS04895, WP_046656246.1, YH61_RS06945, WP_000650153.1, WP_041925939.1, WP_000278691.1, YH61_RS05245, YH61_RS07395, YH61_RS00720, YH61_RS02635, WP_000719610.1, WP_000247320.1

Subsystem: Miscellaneous